alpha-dystroglycan glycosylation in an organism or community that the file does not name
Subsystem of metaCycRxns (SysBioChalmers/RAVEN), a genome-scale metabolic model of an organism or community that the file does not name. It holds 8 reactions.

1. RXN-19406
   UDP-xylose + UDPglucuronate → 2 H+ + 2 UDP

2. CTP:D-ribitol-5-phosphate cytidylyltransferase (2.7.7.40-RXN), EC 2.7.7.40
   Ribitol 5-phosphate + CTP + H+ → CDP-ribitol + PPi

3. RXN-19401
   CDP-ribitol + Rbo5P-bGalNAc-13-bGlucNAc-14-Man6P-R → CMP + H+ + Rbo5P-Rbo5P-GalNAc-GlucNAc-Man6P-R

4. RXN-19402, EC 2.4.2.61
   Rbo5P-Rbo5P-GalNAc-GlucNAc-Man6P-R + UDP-xylose → H+ + UDP + Xyl-Rbo5P-Rbo5P-GalNAc-GlucNAc-Man6P-R

5. RXN-19403
   UDPglucuronate + Xyl-Rbo5P-Rbo5P-GalNAc-GlucNAc-Man6P-R → GlcA-Xyl-Rbo5Px2-GalNAc-GlucNAc-Man6P-R + H+ + UDP

6. RXN-19404
   GlcA-Xyl-Rbo5Px2-GalNAc-GlucNAc-Man6P-R + UDP-xylose → H+ + UDP + XylGlcAXylRbo5Px2GalNAcGlucNAcMan6PR

7. RXN-19405
   UDPglucuronate + XylGlcAXylRbo5Px2GalNAcGlucNAcMan6PR → GlcAXylGlcAXylRbo5Px2GalNAcGlucNAcMan6PR + H+ + UDP

8. RXN-19400
   CDP-ribitol + a 3-O-[N-acetyl-beta-D-galactosaminyl-(1->3)-N-acetyl-beta-D-glucosaminyl-(1->4)-6-phospho-alpha-D-mannosyl)]-Ser/Thr-[protein] → CMP + H+ + Rbo5P-bGalNAc-13-bGlucNAc-14-Man6P-R